Pathway: Purine metabolism - Campylobacter sp. VBCF_01 NA2
KEGG pathway camv00230
Organism: Campylobacter sp. VBCF_01 NA2 (Prokaryotes > Bacteria > Campylobacterota > Campylobacter)
Derived from the reference map by orthology, which does not show that the pathway is active here.
Only part of this genome's gene assignments is listed here.
Class: Metabolism > Nucleotide metabolism

Guanine ribonucleotide biosynthesis, IMP => GDP,GTP (module M00050, partly present)
(1) IMP => Xanthosine 5'-phosphate. Reaction R01130.
(2) Xanthosine 5'-phosphate => GMP. ATP + Xanthosine 5'-phosphate + Ammonia <=> AMP + Diphosphate + GMP (R01230, EC 6.3.5.2). Catalysed by GMP synthase (glutamine-hydrolysing): guaA (PF027_06345). Alternatively: ATP + Xanthosine 5'-phosphate + L-Glutamine + H2O <=> AMP + Diphosphate + GMP + L-Glutamate (R01231, EC 6.3.5.2). Catalysed by GMP synthase (glutamine-hydrolysing): guaA.
(3) GMP <=> GDP. Reaction R00332.
(4) GDP <=> GTP. ATP + GDP <=> ADP + GTP (R00330, EC 2.7.4.6). Catalysed by nucleoside-diphosphate kinase: ndk (PF027_06695).

Adenine ribonucleotide biosynthesis, IMP => ADP,ATP (module M00049, partly present)
(1) IMP => N6-(1,2-Dicarboxyethyl)-AMP. Reaction R01135.
(2) N6-(1,2-Dicarboxyethyl)-AMP => AMP. N6-(1,2-Dicarboxyethyl)-AMP <=> Fumarate + AMP (R01083, EC 4.3.2.2). Catalysed by adenylosuccinate lyase: purB (PF027_08095).
(3) AMP <=> ADP. Reaction R00127 or R00333.
(4) ADP <=> ATP. ATP + NDP <=> ADP + Nucleoside triphosphate (R00331, EC 2.7.4.6). Catalysed by nucleoside-diphosphate kinase: ndk.

Further reactions
5'-Phosphoribosyl-N-formylglycinamide => 2-(Formamido)-N1-(5'-phosphoribosyl)acetamidine. ATP + 5'-Phosphoribosyl-N-formylglycinamide + L-Glutamine + H2O <=> ADP + Orthophosphate + 2-(Formamido)-N1-(5'-phosphoribosyl)acetamidine + L-Glutamate (R04463, EC 6.3.5.3). Catalysed by phosphoribosylformylglycinamidine synthase subunit PurL: purL (PF027_03295).
2-(Formamido)-N1-(5'-phosphoribosyl)acetamidine => Aminoimidazole ribotide. ATP + 2-(Formamido)-N1-(5'-phosphoribosyl)acetamidine <=> ADP + Orthophosphate + Aminoimidazole ribotide (R04208, EC 6.3.3.1). Catalysed by phosphoribosylformylglycinamidine cyclo-ligase: purM (PF027_08195).
1-(5'-Phosphoribosyl)-5-amino-4-(N-succinocarboxamide)-imidazole <=> 1-(5'-Phosphoribosyl)-5-amino-4-imidazolecarboxamide. 1-(5'-Phosphoribosyl)-5-amino-4-(N-succinocarboxamide)-imidazole <=> Fumarate + 1-(5'-Phosphoribosyl)-5-amino-4-imidazolecarboxamide (R04559, EC 4.3.2.2). Catalysed by adenylosuccinate lyase: purB.
dADP <=> dATP. ATP + dADP <=> ADP + dATP (R01137, EC 2.7.4.6). Catalysed by nucleoside-diphosphate kinase: ndk.
dGDP <=> dGTP. ATP + dGDP <=> ADP + dGTP (R01857, EC 2.7.4.6). Catalysed by nucleoside-diphosphate kinase: ndk.
N6-Succino-2-amino-2'-deoxyadenylate => dZMP. N6-Succino-2-amino-2'-deoxyadenylate <=> dZMP + Fumarate (R12851, EC 4.3.2.2). Catalysed by adenylosuccinate lyase: purB.
dZDP => dZTP. dZDP + ATP <=> dZTP + ADP (R12853, EC 2.7.4.6). Catalysed by nucleoside-diphosphate kinase: ndk.
IDP <=> ITP. ATP + IDP <=> ADP + ITP (R00722, EC 2.7.4.6). Catalysed by nucleoside-diphosphate kinase: ndk.
dIDP <=> dITP. ATP + dIDP <=> ADP + dITP (R03530, EC 2.7.4.6). Catalysed by nucleoside-diphosphate kinase: ndk.
